Lysine biosynthesis in Streptococcus sp. 1643
Subsystem of 2576376.3 (emmamglass/PATHGENN), a genome-scale metabolic model of Streptococcus sp. 1643. It holds 13 reactions and 14 genes.
The model file names no subsystems; reactions are grouped by the subsystem or pathway that their identifiers have in BiGG, VMH, KEGG or MetaCyc, so a group may be only a fragment of its pathway.
Identifiers like sor:SOR_1831 are KEGG genes, often of other species, which seem to stand in for this genome's matching genes.

1. N-Succinyl-LL-2,6-diaminoheptanedioate amidohydrolase (rxn01973_c), EC 3.5.1.18
   N-Succinyl-L-2,6-diaminopimelate + H2O <=> Succinate + LL-2,6-Diaminopimelate  (cytosol)
   Genes: sor:SOR_1831 or stc:str1127

2. N6-Acetyl-LL-2,6-diaminoheptanedioate amidohydrolase (rxn01972_c), EC 3.5.1.47
   N-acetyl-LL-2,6-diaminopimelate + H2O <=> LL-2,6-Diaminopimelate + Acetate  (cytosol)
   Genes: stv:V470_00665

3. LL-2,6-Diaminoheptanedioate 2-epimerase (rxn01974_c), EC 5.1.1.7
   LL-2,6-Diaminopimelate <=> meso-2,6-Diaminopimelate  (cytosol)

4. DAP-decarboxylase (rxn27788_c), EC 4.1.1.20
   meso-2,6-Diaminopimelate + H+ => L-Lysine + CO2  (cytosol)
   Genes: stv:V470_01170

5. N6-(L-1,3-Dicarboxypropyl)-L-Lysine:Nad+ Oxidoreductase (L-Lysine-Forming) (rxn00510_c), EC 1.5.1.7
   Saccharopine + H2O + NAD <=> NADH + 2-Oxoglutarate + L-Lysine + H+  (cytosol)
   Genes: sor:SOR_1016

6. 2-Aminoadipic Aminotransferase (rxn17384_c), EC 2.6.1.39
   2-Oxoglutarate + L-2-Aminoadipate <=> L-Glutamate + 2-Oxoadipate  (cytosol)
   Genes: csb:CLSA_c11430 or bpro:PMF13cell1_04093 or mas:Mahau_2250

7. Acetyl-L,L-diaminopimelate aminotransferase (rxn03086_c), EC 2.6.1.-
   N-acetyl-LL-2,6-diaminopimelate + 2-Oxoglutarate <=> L-2-Acetamido-6-oxopimelate + L-Glutamate  (cytosol)
   Genes: strn:SNAG_0086

8. Acetyl-CoA:L-2,3,4,5-tetrahydrodipicolinate N2-acetyltransferase (rxn03030_c), EC 2.3.1.89
   H2O + Acetyl-CoA + tetrahydrodipicolinate <=> L-2-Acetamido-6-oxopimelate + CoA  (cytosol)

9. Udp-N-Acetylmuramoyl-L-Alanyl-D-Glutamate:(L)-Meso-2,6-Diaminoheptanedioate Gamma-Ligase (Adp-Forming) (rxn02011_c), EC 6.3.2.13
   ATP + meso-2,6-Diaminopimelate + UDP-N-acetylmuramoyl-L-alanyl-D-glutamate => UDP-N-acetylmuramoyl-L-alanyl-D-gamma-glutamyl-meso-2-6-diaminopimelate + ADP + Phosphate + H+  (cytosol)

10. UDP-N-acetylmuramoyl-L-alanyl-D-glutamyl-meso-2,6-diaminopimeloyl-D-alanyl-D-alanine synthetase (rxn13914_c), EC 6.3.2.10, 6.3.2.15
   UDP-N-acetylmuramoyl-L-alanyl-D-gamma-glutamyl-meso-2-6-diaminopimelate + ATP + Ala-Ala <=> ADP + Phosphate + H+ + UDP-N-acetylmuramoyl-L-alanyl-D-glutamyl-6-carboxy-L-lysyl-D-alanyl- D-alanine  (cytosol)
   Genes: stv:V470_02590 or slac:SKTS_14590 or halk:CUU95_12670

11. Succinyl-Coa:2,3,4,5-Tetrahydropyridine-2,6-Dicarboxylate N-Succinyltransferase (rxn03031_c), EC 2.3.1.117
   tetrahydrodipicolinate + H2O + Succinyl-CoA <=> N-Succinyl-L-2-amino-6-oxopimelate + CoA  (cytosol)
   Genes: spn:SP_2097

12. (S)-2,3,4,5-tetrahydropyridine-2,6-dicarboxylate:NAD(P)+ oxidoreductase (rxn27816_c), EC 1.3.1.26
   NAD + tetrahydrodipicolinate <=> Dihydrodipicolinate + NADH + H+  (cytosol)
   Genes: sor:SOR_0624

13. (S)-2,3,4,5-tetrahydropyridine-2,6-dicarboxylate:NAD(P)+ oxidoreductase (rxn27815_c), EC 1.3.1.26
   NADP + tetrahydrodipicolinate <=> NADPH + H+ + Dihydrodipicolinate  (cytosol)
   Genes: sor:SOR_0624